# Cardiolipin Biosynthesis CL(i-12:0/18:2(9Z,11Z)/i-21:0/22:0) (SMP0324014)

Organism: Mus musculus
Category: Metabolite Pathway / Metabolic

## Summary
Cardiolipin (CL) is an important component of the inner mitochondrial membrane where it constitutes about 20% of the total lipid composition. It is essential for the optimal function of numerous enzymes that are involved in mitochondrial energy metabolism (Wikipedia). Cardiolipin biosynthesis occurs mainly in the mitochondria, but there also exists an alternative synthesis route for CDP-diacylglycerol that takes place in the endoplasmic reticulum. This second route may supplement this pathway. All membrane-localized enzymes are coloured dark green in the image. First, dihydroxyacetone phosphate (or glycerone phosphate) from glycolysis is used by the cytosolic enzyme glycerol-3-phosphate dehydrogenase [NAD(+)] to synthesize sn-glycerol 3-phosphate. Second, the mitochondrial outer membrane enzyme glycerol-3-phosphate acyltransferase esterifies an acyl-group to the sn-1 position of sn-glycerol 3-phosphate to form 1-acyl-sn-glycerol 3-phosphate (lysophosphatidic acid or LPA). Third, the enzyme 1-acyl-sn-glycerol-3-phosphate acyltransferase converts LPA into phosphatidic acid (PA or 1,2-diacyl-sn-glycerol 3-phosphate) by esterifying an acyl-group to the sn-2 position of the glycerol backbone. PA is then transferred to the inner mitochondrial membrane to continue cardiolipin synthesis. Fourth, magnesium-dependent phosphatidate cytidylyltransferase catalyzes the conversion of PA into CDP-diacylglycerol. Fifth, CDP-diacylglycerol--glycerol-3-phosphate 3-phosphatidyltransferase synthesizes phosphatidylglycerophosphate (PGP). Sixth, phosphatidylglycerophosphatase and protein-tyrosine phosphatase dephosphorylates PGP to form phosphatidylglycerol (PG). Last, cardiolipin synthase catalyzes the synthesis of cardiolipin by transferring a phosphatidyl group from a second CDP-diacylglycerol to PG. It requires a divalent metal cation cofactor.

## Proteins
Glycerol-3-phosphate dehydrogenase [NAD(+)], cytoplasmic (Gpd1, P13707); Glycerol-3-phosphate dehydrogenase [NAD(+)], cytoplasmic (Gpd1, Q5DTS5); 1-Acyl-sn-glycerol-3-phosphate acyltransferase epsilon (Agpat5, Q9D1E8); 1-acyl-sn-glycerol-3-phosphate acyltransferase epsilon (Agpat5, Q8CGN6); Phosphatidate cytidylyltransferase 2 (Cds2, Q99L43); Phosphatidate cytidylyltransferase 2 (Cds2, Q6NSU1); CDP-diacylglycerol--glycerol-3-phosphate 3-phosphatidyltransferase, mitochondrial (Pgs1, Q8BHF7); CDP-diacylglycerol--glycerol-3-phosphate 3-phosphatidyltransferase, mitochondrial (Pgs1, Q8R4R7); Phosphatidylglycerophosphatase and protein-tyrosine phosphatase 1 (Ptpmt1, Q66GT5); Phosphatidylglycerophosphatase and protein-tyrosine phosphatase 1 (Ptpmt1, Q9D622); Glycerol-3-phosphate acyltransferase; Cardiolipin synthase

## Genes in the diagram
Gpam, Crls1

## Metabolites
(9Z,11Z)-Octadecadienoyl-CoA; CDP-DG(i-12:0/18:2(9Z,11Z)); Coenzyme A; Cytidine monophosphate; Cytidine triphosphate; Dihydroxyacetone phosphate; Glycerol 3-phosphate; Hydrogen Ion; Isododecanoyl-CoA; LysoPA(i-12:0/0:0); NAD; NADH; PA(i-12:0/18:2(9Z,11Z)); PG(16:0/16:0); PGP(i-12:0/18:2(9Z,11Z)); Phosphate; Pyrophosphate; Water

## Reactions among these elements
1. Dihydroxyacetone phosphate + NADH => Glycerol 3-phosphate + NAD; catalyst: Glycerol-3-phosphate dehydrogenase [NAD(+)], cytoplasmic (Gpd1)
2. Isododecanoyl-CoA + Glycerol 3-phosphate => Coenzyme A + LysoPA(i-12:0/0:0); catalyst: Glycerol-3-phosphate acyltransferase
3. LysoPA(i-12:0/0:0) + (9Z,11Z)-Octadecadienoyl-CoA => PA(i-12:0/18:2(9Z,11Z)) + Coenzyme A; catalyst: 1-Acyl-sn-glycerol-3-phosphate acyltransferase epsilon
4. Cytidine triphosphate + PA(i-12:0/18:2(9Z,11Z)) => Pyrophosphate + CDP-DG(i-12:0/18:2(9Z,11Z)); catalyst: Phosphatidate cytidylyltransferase 2
5. CDP-DG(i-12:0/18:2(9Z,11Z)) + Glycerol 3-phosphate => PGP(i-12:0/18:2(9Z,11Z)) + Cytidine monophosphate; catalyst: CDP-diacylglycerol--glycerol-3-phosphate 3-phosphatidyltransferase, mitochondrial

## References
PMID 3027100, PMID 3755721, PMID 3015943, PMID 1721057, PMID 16682971, PMID 16141072